Drug metabolism in Salmonella enterica subsp enterica serovar Muenchen str 2009K 0951
Subsystem of AGORA2 Salmonella enterica subsp enterica serovar Muenchen str 2009K 0951, a genome-scale metabolic model of Salmonella enterica subsp enterica serovar Muenchen str 2009K 0951, version 2.01. It holds 11 reactions and 2 genes.

1. 5-aminosalicylic acid acetylation (AC5ASAc)
   5-Aminosalicylic Acid (Mesalamine) + Acetyl-CoA => N-Acetyl-5-Aminosalicylic Acid + CoA  (cytosol)
   Genes: 1328333.3.5228_48.peg

2. Chloramphenicol Microbiota nitroreduction, periplasmatic (CAP_NRepp)
   Chloramphenicol [periplasm] + H+ [cytosol] + NADPH [cytosol] <=> H2O [cytosol] + NADP+ [cytosol] + Nitrosochloramphenicol [periplasm]

3. Cytochrome Cbb3 oxidase (Ubiquinol), periplasmatic (CCOuqpp)
   4 H+ [cytosol] + 0.5 O2 [cytosol] + Ubiquinol-8 [cytosol] => H2O [cytosol] + 4 H+ [periplasm] + Ubiquinone-8 [cytosol]

4. Clonazepam Microbiota nitroreduction, periplasmatic (CZP_NRepp)
   Clonazepam [periplasm] + 3 H+ [cytosol] + 3 NADPH [cytosol] <=> 7-Aminoclonazepam [periplasm] + 2 H2O [cytosol] + 3 NADP+ [cytosol]

5. Cytosine Deaminase (5-Fluorocytosine) (FCSND)
   5-Fluorocytosine + H2O + H+ => 5-Fluorouracil + Ammonium  (cytosol)
   Genes: 1328333.3.3351.peg

6. H+/K+ Gastric/Non-Gastric P-ATPase And ABC ATPase, periplasmatic (HKtpp), EC 3.6.3.10, 3.6.3.12
   ATP [cytosol] + H2O [cytosol] + potassium [periplasm] => ADP [cytosol] + H+ [periplasm] + potassium [cytosol] + phosphate [cytosol]

7. 5-aminosalicylic acid acetylation (ISNZDAc)
   Acetyl-CoA + Isoniazid <=> N-Acetylisoniazid + CoA  (cytosol)
   Genes: 1328333.3.5228_48.peg

8. Nitrazepam Microbiota nitroreduction, periplasmatic (NZP_NRepp)
   3 H+ [periplasm] + 3 NADPH [cytosol] + Nitrazepam, Benzalin, Neozepam [periplasm] <=> 7-Amino Nitrozepam [periplasm] + 2 H2O [periplasm] + 3 NADP+ [cytosol]

9. Selenate reductase (2-demethylmenaquinone), periplasmatic (SELRdmqpp)
   2-Demethylmenaquinol 8 [cytosol] + selenate [periplasm] => 2-Demethylmenaquinone 8 [cytosol] + H2O [periplasm] + selenite [periplasm]

10. Selenate reductase (Menaquinol), periplasmatic (SELRmqpp)
   Menaquinol 8 [cytosol] + selenate [periplasm] => H2O [periplasm] + Menaquinone 8 [cytosol] + selenite [periplasm]

11. NAD(P) transhydrogenase, periplasmatic (THD2pp), EC 1.6.1.1
   2 H+ [periplasm] + NADH [cytosol] + NADP+ [cytosol] => 2 H+ [cytosol] + NAD+ [cytosol] + NADPH [cytosol]

Genes: 1328333.3.5228_48.peg, 1328333.3.3351.peg